Cardiolipin Biosynthesis CL(a-13:0/i-21:0/a-15:0/i-22:0) (SMP0048207, PW049113)

Organism: Homo sapiens
Category: Disease

Description
Cardiolipin (CL) is an important component of the inner mitochondrial membrane where it constitutes about 20% of the total lipid composition. It is essential for the optimal function of numerous enzymes that are involved in mitochondrial energy metabolism. (Wikipedia) Cardiolipin biosynthesis occurs mainly in the mitochondria, but there also exists an alternative synthesis route for CDP-diacylglycerol that takes place in the endoplasmic reticulum. This second route may supplement this pathway. All membrane-localized enzymes are coloured dark green in the image. First, dihydroxyacetone phosphate (or glycerone phosphate) from glycolysis is used by the cytosolic enzyme glycerol-3-phosphate dehydrogenase [NAD(+)] to synthesize sn-glycerol 3-phosphate. Second, the mitochondrial outer membrane enzyme glycerol-3-phosphate acyltransferase esterifies an acyl-group to the sn-1 position of sn-glycerol 3-phosphate to form 1-acyl-sn-glycerol 3-phosphate (lysophosphatidic acid or LPA). Third, the enzyme 1-acyl-sn-glycerol-3-phosphate acyltransferase converts LPA into phosphatidic acid (PA or 1,2-diacyl-sn-glycerol 3-phosphate) by esterifying an acyl-group to the sn-2 position of the glycerol backbone. PA is then transferred to the inner mitochondrial membrane to continue cardiolipin synthesis. Fourth, magnesium-dependent phosphatidate cytidylyltransferase catalyzes the conversion of PA into CDP-diacylglycerol. Fifth, CDP-diacylglycerol--glycerol-3-phosphate 3-phosphatidyltransferase synthesizes phosphatidylglycerophosphate (PGP). Sixth, phosphatidylglycerophosphatase and protein-tyrosine phosphatase dephosphorylates PGP to form phosphatidylglycerol (PG). Last, cardiolipin synthase catalyzes the synthesis of cardiolipin by transferring a phosphatidyl group from a second CDP-diacylglycerol to PG. It requires a divalent metal cation cofactor. Newly synthesized cardiolipins undergo remodeling, a process carried out by the enzyme tafazzin. A mutated tafazzin gene disrupts this post-synthetic remodeling and causes Barth syndrome (BTHS), an X-linked human disease (PMID: 16973164). BTHS patients seem to lack acyl specificity and consequently, many potential cardiolipin species can exist (PMID: 16226238).

Proteins
Phosphatidate cytidylyltransferase 2 (CDS2, O95674); Cardiolipin synthase (CRLS1, Q9UJA2); CDP-diacylglycerol--glycerol-3-phosphate 3-phosphatidyltransferase, mitochondrial (PGS1, Q32NB8); Glycerol-3-phosphate acyltransferase 1, mitochondrial (GPAM, Q9HCL2); Glycerol-3-phosphate dehydrogenase [NAD(+)], cytoplasmic (GPD1, P21695); Phosphatidylglycerophosphatase and protein-tyrosine phosphatase 1 (PTPMT1, Q8WUK0); 1-acyl-sn-glycerol-3-phosphate acyltransferase epsilon (AGPAT5, Q9NUQ2)

Metabolites
Anteisotridecanoyl-CoA; CDP-DG(a-13:0/i-21:0); CDP-DG(a-15:0/i-22:0); CL(a-13:0/i-21:0/a-15:0/i-22:0); Coenzyme A; Cytidine monophosphate; Cytidine triphosphate; Dihydroxyacetone phosphate; Glycerol 3-phosphate; Hydrogen Ion; Isoheneicosanoyl-CoA; LPA(a-13:0/0:0); NAD; NADH; PA(a-13:0/i-21:0); PG(a-13:0/i-21:0); PGP(a-13:0/i-21:0); Phosphate; Pyrophosphate; Water

Reactions
1. NADH + Dihydroxyacetone phosphate + Hydrogen Ion => NAD + Glycerol 3-phosphate; enzyme: Glycerol-3-phosphate dehydrogenase [NAD(+)], cytoplasmic (GPD1)
2. Anteisotridecanoyl-CoA + Glycerol 3-phosphate => Coenzyme A + LPA(a-13:0/0:0); enzyme: Glycerol-3-phosphate acyltransferase 1, mitochondrial (GPAM)
3. Isoheneicosanoyl-CoA + LPA(a-13:0/0:0) => Coenzyme A + PA(a-13:0/i-21:0); enzyme: 1-acyl-sn-glycerol-3-phosphate acyltransferase epsilon (AGPAT5)
4. Cytidine triphosphate + PA(a-13:0/i-21:0) => CDP-DG(a-13:0/i-21:0) + Pyrophosphate; enzyme: Phosphatidate cytidylyltransferase 2 (CDS2); EC 2.7.7.41
5. CDP-DG(a-13:0/i-21:0) + Glycerol 3-phosphate => Cytidine monophosphate + PGP(a-13:0/i-21:0); enzyme: CDP-diacylglycerol--glycerol-3-phosphate 3-phosphatidyltransferase, mitochondrial (PGS1); EC 2.7.8.5
6. PGP(a-13:0/i-21:0) + Water => PG(a-13:0/i-21:0) + Phosphate; enzyme: Phosphatidylglycerophosphatase and protein-tyrosine phosphatase 1 (PTPMT1)
7. CDP-DG(a-15:0/i-22:0) + PG(a-13:0/i-21:0) => Cytidine monophosphate + CL(a-13:0/i-21:0/a-15:0/i-22:0); enzyme: Cardiolipin synthase (CRLS1)

Linked pathways
Glycolysis via Dihydroxyacetone phosphate

References
PMID 16678169, PMID 21173190, PMID 22409430, PMID 18238778, PMID 16460752, PMID 24549054, PMID 7772607, PMID 14702039, PMID 17974005